Glyoxylate and dicarboxylate metabolism in an organism or community that the file does not name
Subsystem of BC01_08 (blhansen/GEM_method_review), a genome-scale metabolic model of an organism or community that the file does not name. It holds 3 reactions and 10 genes.
The model file names no subsystems; reactions are grouped by the subsystem or pathway that their identifiers have in BiGG, VMH, KEGG or MetaCyc, so a group may be only a fragment of its pathway.

1. D-Fructose 1-phosphate D-glyceraldehyde-3-phosphate-lyase (FBA4), EC 4.1.2.19
   D-ribulose 1-phosphate <-> glycerone phosphate(2-) + glycolaldehyde  (cytoplasm)
   Genes: HGNC:414 or HGNC:417 or HGNC:418

2. glyoxylate oxidase (GLXO1)
   glyoxylate + H2O + NAD(1-) -> 2 H+ + NADH(2-) + oxalate(2-)  (cytoplasm)
   Genes: HGNC:19708 or HGNC:21481 or HGNC:28335 or HGNC:30866 or (HGNC:6535 and HGNC:6541) or HGNC:6535 or HGNC:6541 or HGNC:6544

3. hydroxypyruvate reductase (NADH) (HPYRR2x)
   H+ + 3-hydroxypyruvate + NADH(2-) -> glycerate + NAD(1-)  (cytoplasm)
   Genes: HGNC:19708 or HGNC:21481 or HGNC:28335 or (HGNC:6535 and HGNC:6541) or HGNC:6535 or HGNC:6541 or HGNC:6544

Genes: HGNC:414, HGNC:417, HGNC:418, HGNC:19708, HGNC:21481, HGNC:28335, HGNC:30866, HGNC:6535, HGNC:6541, HGNC:6544